# Vancomycin resistance - Shewanella baltica OS155
KEGG pathway sbl01502
Organism: Shewanella baltica OS155 (Prokaryotes > Bacteria > other Gammaproteobacteria > Shewanella)
Derived from the reference map by orthology, which does not show that the pathway is active here.
Class: Human Diseases > Drug resistance: antimicrobial

## Genes
- Sbal_2283: D-alanine--D-alanine ligase [K01921; EC 6.3.2.4]
- Sbal_4569: hypothetical protein [K01921; EC 6.3.2.4]
- Sbal_3637: alanine racemase [K01775; EC 5.1.1.1]
- Sbal_0398: UDP-N-acetylmuramoyl-tripeptide--D-alanyl-D-alanine ligase [K01929; EC 6.3.2.10]
- Sbal_0399: Phospho-N-acetylmuramoyl-pentapeptide-transferase [K01000; EC 2.7.8.13]
- Sbal_0402: UDP-N-acetylglucosamine--N-acetylmuramyl-(pentapeptide) pyrophosphoryl-undecaprenol N-acetylglucosamine transferase [K02563; EC 2.4.1.227]
